valinebiosynthesis in an organism or community that the file does not name
Subsystem of PlantCoreMetabolism v2.0.0 (cropsinsilico/tissue-specific-FBA-models), a genome-scale metabolic model of an organism or community that the file does not name. It holds 5 reactions.

reaction | equation | compartment | EC | gene rule | PMID
BRANCHED-CHAINAMINOTRANSFERVAL-RXN:Branched-chain amino acid aminotransferase | L-Valine + 2-KETOGLUTARATE <-> 2-KETO-ISOVALERATE + L-Glutamate | mitochondrion | 2.6.1.42 | - | -
BRANCHED-CHAINAMINOTRANSFERVAL-RXN:Branched-chain amino acid aminotransferase | 2-KETOGLUTARATE + L-Valine <-> 2-KETO-ISOVALERATE + L-Glutamate | plastid | 2.6.1.42 | - | -
ACETOLACTSYN-RXN:Acetolactate synthase | 2 Pyruvate + H+ -> CARBON-DIOXIDE + 2-ACETO-LACTATE | plastid | 2.2.1.6 | - | -
ACETOLACTREDUCTOISOM-RXN:Ketol-acid reductoisomerase | NADPH + 2-ACETO-LACTATE + H+ -> DIOH_ISOVALERATE + NADP | plastid | 1.1.1.86 | - | -
DIHYDROXYISOVALDEHYDRAT-RXN:Dihydroxy-acid dehydratase | DIOH_ISOVALERATE -> H2O + 2-KETO-ISOVALERATE | plastid | 4.2.1.9 | - | -